One subsystem of AGORA2 Enterococcus faecium 1141733, a genome-scale metabolic model of Enterococcus faecium 1141733, version 2.01: 8 reactions and 2 genes.

- adenosyl-cobyric acid + 1-Aminopropan-2-ol <-> Adenosyl cobinamide + H2O in the cytosol. adenosylcobinamide amidohydrolase (EC 3.5.1.90), encoded by WP_002308521.1.
- Adenosyl cobinamide + ATP -> Adenosyl cobinamide phosphate + ADP + H+ in the cytosol. Adenosyl cobinamide kinase (EC 2.7.1.156), encoded by EFSG_RS14845.
- Adenosyl cobinamide phosphate + GTP + H+ -> Adenosine-GDP-cobinamide + Diphosphate in the cytosol. Adenosyl cobinamide phosphate guanyltransferase (EC 2.7.1.156), no gene assigned.
- Adenosine-GDP-cobinamide + N1-(alpha-D-ribosyl)-5,6-dimethylbenzimidazole -> Adenosylcobalamin + GMP + H+ in the cytosol. Adenosylcobalamin 5-phosphate synthase (EC 3.1.3.73), no gene assigned.
- Adenosyl cobinamide + GTP -> Adenosyl cobinamide phosphate + GDP + H+ in the cytosol. Adenosyl cobinamide kinase (GTP) (EC 2.7.1.156), encoded by EFSG_RS14845.
- ATP + Cobinamide + H+ <-> Adenosyl cobinamide + triphosphate(5-) in the cytosol. Cobinamide adenyltransferase (EC 2.5.1.17), no gene assigned.
- 2 S-Adenosyl-L-methionine + Coproporphyrinogen III -> 2 CO2 + 2 5-Deoxyadenosine + 2 L-methionine + Protoporphyrinogen IX in the cytosol. Oxygen Independent coproporphyrinogen-III oxidase (EC 1.3.99.22), no gene assigned.
- N1-(5-Phospho-alpha-D-ribosyl)-5,6-dimethylbenzimidazole + H2O -> phosphate + N1-(alpha-D-ribosyl)-5,6-dimethylbenzimidazole in the cytosol. alpha-ribazole 5-phosphate phosphatase (EC 3.1.3.-), no gene assigned.

Genes: WP_002308521.1, EFSG_RS14845

Subsystem: Vitamin B12 metabolism